A KEGG organism pathway
Organism: Streptomyces cinereoruber (Prokaryotes > Bacteria > Actinomycetota > Streptomyces)
The steps and any description are KEGG's general ones. This genome's genes are matched to them by orthology.

Reactions
trans-Cinnamate => cis-3-(3-Carboxyethenyl)-3,5-cyclohexadiene-1,2-diol. trans-Cinnamate + Oxygen + NADH + H+ <=> cis-3-(3-Carboxyethenyl)-3,5-cyclohexadiene-1,2-diol + NAD+ (R06783, EC 1.14.12.19). Catalysed by 3-phenylpropionate/trans-cinnamate dioxygenase ferredoxin reductase component: CP977_09465, CP977_11090; 3-phenylpropionate/trans-cinnamate dioxygenase ferredoxin component: CP977_08570.
trans-3-Hydroxycinnamate => trans-2,3-Dihydroxycinnamate. trans-3-Hydroxycinnamate + Oxygen + NADH + H+ <=> trans-2,3-Dihydroxycinnamate + H2O + NAD+ (R06787, EC 1.14.13.127). Catalysed by 3-(3-hydroxy-phenyl)propionate hydroxylase: CP977_25630.
2-Oxo-2,3-dihydrofuran-5-acetate => 3-Oxoadipate. 2-Oxo-2,3-dihydrofuran-5-acetate + H2O <=> 3-Oxoadipate (R02991, EC 3.1.1.24). Catalysed by 3-oxoadipate enol-lactonase: CP977_21305; 3-oxoadipate enol-lactonase / 4-carboxymuconolactone decarboxylase: CP977_27815.
2-Carboxy-2,5-dihydro-5-oxofuran-2-acetate => 2-Oxo-2,3-dihydrofuran-5-acetate. 2-Carboxy-2,5-dihydro-5-oxofuran-2-acetate <=> 2-Oxo-2,3-dihydrofuran-5-acetate + CO2 (R03470, EC 4.1.1.44). Catalysed by 3-oxoadipate enol-lactonase / 4-carboxymuconolactone decarboxylase: CP977_27815.
Phenol => 4-Hydroxybenzoate. 4-Hydroxybenzoate <=> Phenol + CO2 (R01238, EC 4.1.1.61). Catalysed by flavin prenyltransferase: CP977_15095.
Adipate semialdehyde => Adipate. Adipate semialdehyde + NADP+ + H2O <=> Adipate + NADPH + H+ (R05099, EC 1.2.1.4). Catalysed by NADP-dependent aldehyde dehydrogenase: CP977_08425.
3-(3-Hydroxyphenyl)propanoic acid => 3-(2,3-Dihydroxyphenyl)propanoate. 3-(3-Hydroxyphenyl)propanoic acid + Oxygen + NADH + H+ <=> 3-(2,3-Dihydroxyphenyl)propanoate + H2O + NAD+ (R06786, EC 1.14.13.127). Catalysed by 3-(3-hydroxy-phenyl)propionate hydroxylase: CP977_25630.
Phenylpropanoate => cis-3-(Carboxy-ethyl)-3,5-cyclo-hexadiene-1,2-diol. Phenylpropanoate + Oxygen + NADH + H+ <=> cis-3-(Carboxy-ethyl)-3,5-cyclo-hexadiene-1,2-diol + NAD+ (R06782, EC 1.14.12.19). Catalysed by 3-phenylpropionate/trans-cinnamate dioxygenase ferredoxin reductase component: CP977_09465, CP977_11090; 3-phenylpropionate/trans-cinnamate dioxygenase ferredoxin component: CP977_08570.
1-Hydroxymethylnaphthalene => 1-Naphthaldehyde. 1-Hydroxymethylnaphthalene + NAD+ <=> 1-Naphthaldehyde + NADH + H+ (R06917, EC 1.1.1.1). Catalysed by S-(hydroxymethyl)glutathione dehydrogenase / alcohol dehydrogenase: CP977_07570, CP977_30400; alcohol dehydrogenase, propanol-preferring: CP977_31835.
(2-Naphthyl)methanol => 2-Naphthaldehyde. (2-Naphthyl)methanol + NAD+ <=> 2-Naphthaldehyde + NADH + H+ (R06927, EC 1.1.1.1). Catalysed by S-(hydroxymethyl)glutathione dehydrogenase / alcohol dehydrogenase: CP977_07570, CP977_30400; alcohol dehydrogenase, propanol-preferring: CP977_31835.

This pathway is Degradation of aromatic compounds - Streptomyces cinereoruber.
KEGG pathway scin01220
Class: Pathway map

Microorganisms are known to be capable of degrading diverse chemical substances including man-made chemicals in the environment that are mostly aromatic compounds. This diagram illustrates combination patterns of reaction modules for biodegradation of aromatic compounds, consisting of three main types of ring dihydroxylation modules, followed by meta- or ortho-cleavage modules, together with an optional preprocessing module for converting methyl group to carboxyl group on the aromatic ring.
